One subsystem of C_difficile_630 (cumbof/muODE), a genome-scale metabolic model of an organism or community that the file does not name: 17 reactions and 7 genes.

- NAD + D-erythro-3-Methylmalate -> CO2 + NADH + 2-Oxobutyrate in the cytosol. (2R,3S)-3-methylmalate:NAD+ oxidoreductase (EC 1.1.1.85), encoded by NC_009089_1_1018. KEGG R00994; MetaNetX MNXR106779.
- 2-Hydroxyethyl-ThPP + 2-Oxobutyrate <-> TPP + 2-Aceto-2-hydroxybutanoate in the cytosol. (S)-2-Aceto-2-hydroxybutanoate pyruvate-lyase (carboxylating) (EC 2.2.1.6), encoded by NC_009089_1_1613.
- H+ + Pyruvate + TPP -> CO2 + 2-Hydroxyethyl-ThPP in the cytosol. pyruvate:thiamin diphosphate acetaldehydetransferase (decarboxylating) (EC 2.2.1.6), encoded by NC_009089_1_1613 and NC_009089_1_39 and NC_009089_1_40. KEGG R00014; MetaNetX MNXR102428.
- ALCTT + TPP <-> Pyruvate + 2-Hydroxyethyl-ThPP in the cytosol. 2-Acetolactate pyruvate-lyase (carboxylating) (EC 2.2.1.6), encoded by NC_009089_1_1613. KEGG R03050; MetaNetX MNXR107912.
- H+ + 2 Pyruvate -> CO2 + ALCTT in the cytosol. pyruvate:pyruvate acetaldehydetransferase (decarboxylating) (EC 2.2.1.6), encoded by NC_009089_1_1613. KEGG R00006; MetaNetX MNXR106335.
- H+ + Pyruvate + 2-Oxobutyrate -> CO2 + 2-Aceto-2-hydroxybutanoate in the cytosol. pyruvate:2-oxobutanoate acetaldehydetransferase (decarboxylating) (EC 2.2.1.6), encoded by NC_009089_1_1613.
- H+ + NADPH + 2-Aceto-2-hydroxybutanoate <-> NADP + 2,3-Dihydroxy-3-methylvalerate in the cytosol. ketol-acid reductoisomerase (2-Acetolactate) (EC 1.1.1.86), encoded by NC_009089_1_1612.
- 2,3-Dihydroxy-3-methylvalerate -> H2O + 3MOP in the cytosol. (R)-2,3-Dihydroxy-3-methylpentanoate hydro-lyase (EC 4.2.1.9), encoded by NC_009089_1_2090.
- 2-Oxoglutarate + L-Isoleucine <-> L-Glutamate + 3MOP in the cytosol. L-Isoleucine:2-oxoglutarate aminotransferase (EC 2.6.1.42), no gene assigned. KEGG R02199; MetaNetX MNXR96228.
- 2-Oxoglutarate + L-Leucine <-> L-Glutamate + 4MOP in the cytosol. L-Leucine:2-oxoglutarate aminotransferase (EC 2.6.1.42), no gene assigned. KEGG R01090; MetaNetX MNXR96229.
- 2-Oxoglutarate + L-Valine <-> L-Glutamate + 3-Methyl-2-oxobutanoate in the cytosol. L-Valine:2-oxoglutarate aminotransferase (EC 2.6.1.42), no gene assigned. KEGG R01214; MetaNetX MNXR96230.
- 2,3-Dihydroxy-3-methylvalerate -> H2O + (R)-2-Oxo-3-methylpentanoate in the cytosol. dihydroxy-acid dehydratase (2,3-dihydroxy-3-methylpentanoate) (EC 4.2.1.9), encoded by NC_009089_1_2090.
- H+ + 2 Pyruvate -> CO2 + (2S)-2-hydroxy-2-methyl-3-oxobutanoate in the cytosol. pyruvate:pyruvate acetaldehydetransferase (decarboxylating) (EC 2.2.1.6), encoded by NC_009089_1_1613.
- TPP + (2S)-2-hydroxy-2-methyl-3-oxobutanoate <-> Pyruvate + 2-Hydroxyethyl-ThPP in the cytosol. (S)-2-Acetolactate pyruvate-lyase (carboxylating) (EC 2.2.1.6), encoded by NC_009089_1_1613.
- 2,3-Dihydroxy-isovalerate -> H2O + 3-Methyl-2-oxobutanoate in the cytosol. 2,3-Dihydroxy-3-methylbutanoate hydro-lyase (EC 4.2.1.9), encoded by NC_009089_1_2090. KEGG R01209; MetaNetX MNXR106867.
- D-Citramalate <-> H2O + Citraconate in the cytosol. (R)-2-Methylmalate hydro-lyase (EC 4.2.1.35), encoded by NC_009089_1_1016. KEGG R03896; MetaNetX MNXR108509.
- (2R)-2,3-dihydroxy-3-methylbutanoate -> H2O + 3-Methyl-2-oxobutanoate in the cytosol. (R)-2,3-Dihydroxy-3-methylbutanoate hydro-lyase (EC 4.2.1.9), encoded by NC_009089_1_2090.

Genes: NC_009089_1_1613, NC_009089_1_39, NC_009089_1_40, NC_009089_1_1018, NC_009089_1_2090, NC_009089_1_1016, NC_009089_1_1612

Subsystem: L-isoleucine biosynthesis II